1852390.3 (emmamglass/ProbioticsAndWomensHealth): Selenocompound metabolism
Organism: Corynebacterium fournieri
6 reactions and 17 genes.
The model file names no subsystems; reactions are grouped by the subsystem or pathway that their identifiers have in BiGG, VMH, KEGG or MetaCyc, so a group may be only a fragment of its pathway.
The model names genes by KEGG entries, such as alus:STSP2_00020. These are probably homologs, not this organism's own genes.

1. ATP:selenate adenylyltransferase (rxn23129_c), EC 2.7.7.4
   Selenate + ATP ⇌ PPi + Adenylylselenate  (cytosol)
   Genes: alus:STSP2_00020 or cuv:CUREI_10185 or rpc:RPC_4017 or cuv:CUREI_10180 or xau:Xaut_1400 or bbt:BBta_6984 or brk:CWS35_01960 or pht:BLM14_12880

2. Hydrogen selenide:NADP+ oxidoreductase (rxn32752_c), EC 1.8.1.-, 1.8.1.9
   Selenite + 3 NADPH + 4 H+ ⇌ 3 H2O + 3 NADP + Selenide  (cytosol)
   Genes: cuv:CUREI_11370 or gav:C5O27_01365 or als:DJ013_04245 or rop:ROP_71870 or nad:NCTC11293_04798 or msal:DSM43276_02439

3. methaneselenol:NADP+ oxidoreductase (rxn16213_c), EC 1.8.1.9
   Methylselenic acid + 2 NADPH + 3 H+ ⇌ Methaneselenol + 2 H2O + 2 NADP  (cytosol)
   Genes: cuv:CUREI_11370 or gav:C5O27_01365 or als:DJ013_04245 or rop:ROP_71870 or nad:NCTC11293_04798 or msal:DSM43276_02439

4. O-phosphorylhomoserine phosphate-lyase (adding selenocysteine) (rxn31264_c), EC 2.5.1.48
   O-Phosphorylhomoserine + Selenocysteine ⇌ Phosphate + Selenocystathionine  (cytosol)
   Genes: cuv:CUREI_09015

5. Selenocystathionine L-homocysteine-lyase (deaminating) (rxn03379_c), EC 4.4.1.8
   H2O + Selenocystathionine ⇌ NH3 + Pyruvate + Selenohomocysteine  (cytosol)
   Genes: cuv:CUREI_08685

6. 5-methyltetrahydropteroyltri-L-glutamate:L-selenohomocysteine Se-methyltransferase (rxn16206_c), EC 2.1.1.13, 2.1.1.14
   5-Methyltetrahydropteroyltri-L-glutamate + Selenohomocysteine ⇌ Selenomethionine + Tetrahydropteroyltri-L-glutamate  (cytosol)
   Genes: cuv:CUREI_00140